One subsystem of Genome-scale model of Yarrowia lipolytica W29 (yhong075-sketch/iyali26_gem), a genome-scale metabolic model of Yarrowia lipolytica: 14 reactions and 10 genes.

1. methylenetetrahydrofolate dehydrogenase (NAD), EC 1.5.1.15
   NAD + 5,10-methylenetetrahydrofolate => H+_p+1 + NADH + 5,10-methenyl-THF  (cytoplasm)
   Genes: YALI1_B15928g [YALI1B15928g]
   Rhea 22812, 22813; KEGG R01220; MetaNetX MNXR188456

2. 5,10-methylenetetrahydrofolate reductase (NADPH), EC 1.5.1.20
   H+_p+1 + NADPH + 5,10-methylenetetrahydrofolate => NADP(+)_C21H28N7O17P3 + 5-methyltetrahydrofolate  (cytoplasm)
   Genes: YALI1_B19021g [YALI1B19021g] or COBRAProtein60 [YALI1B00578g]

3. methylenetetrahydrofolate dehydrogenase (NADP), EC 1.5.1.5, 3.5.4.9, 6.3.4.3
   NADP(+)_C21H28N7O17P3 + 5,10-methylenetetrahydrofolate <=> NADPH + 5,10-methenyl-THF + 2 H+_p+1  (cytoplasm)
   Genes: COBRAProtein347 [YALI1E01589g] or YALI1_F38386g [YALI1F38386g]
   Rhea 22812, 22813; KEGG R01220; MetaNetX MNXR188456

4. 5-formethyltetrahydrofolate cyclo-ligase, EC 6.3.3.2
   ATP + 5-formyltetrahydrofolic acid + H+_p+1 => phosphate + ADP + 5,10-methenyl-THF  (cytoplasm)
   Genes: YALI1_D01489g [YALI1D01489g]
   Rhea 10488, 10489; KEGG R02301; MetaNetX MNXR153621

5. methenyltetrahydrofolate cyclohydrolase, EC 3.5.4.9, 1.5.1.5, 6.3.4.3
   H2O + 5,10-methenyl-THF <=> H+_p+1 + 10-formyl-THF  (cytoplasm)
   Genes: COBRAProtein347 [YALI1E01589g] or YALI1_F38386g [YALI1F38386g]
   MetaNetX MNXR180529

6. dihydrofolate:NADP+ oxidoreductase, EC 1.5.1.3
   NADP(+)_C21H28N7O17P3 + dihydrofolic acid + 5 H+_p+1 => NADPH + THF  (cytoplasm)
   Genes: YALI1_C17947g [YALI1C17947g]
   Rhea 31103, 31104; KEGG R02236; MetaNetX MNXR97400 Closed in the default model.

7. formate-tetrahydrofolate ligase, EC 6.3.4.3, 1.5.1.5, 3.5.4.9
   formate + ATP + THF => phosphate + ADP + 10-formyl-THF + 2 H+_p+1  (cytoplasm)
   Genes: COBRAProtein347 [YALI1E01589g] or YALI1_F38386g [YALI1F38386g]
   Rhea 20221, 20222; KEGG R00943; MetaNetX MNXR191099

8. empty, EC 2.1.2.2
   H2O + 5,10-methenyl-THF + 5-phospho-ribosyl-glycineamide => 5'-phosphoribosyl-N-formylglycineamide + THF  (cytoplasm)
   Genes: YALI1_D03865g [YALI1D03865g]

9. methylenetetrahydrofolate dehydrogenase (NADP), EC 1.5.1.5, 3.5.4.9, 6.3.4.3
   5,10-methylenetetrahydrofolate + NADP(+)_C21H28N7O17P3 <=> NADPH + 5,10-methenyl-THF + 2 H+_p+1  (mitochondria)
   Genes: COBRAProtein347 [YALI1E01589g] or YALI1_F38386g [YALI1F38386g]
   Rhea 22812, 22813; KEGG R01220; MetaNetX MNXR188456

10. methenyltetrahydrifikate cyclohydrolase, EC 3.5.4.9, 1.5.1.5, 6.3.4.3
   H2O + 5,10-methenyl-THF <=> H+_p+1 + 10-formyl-THF  (mitochondria)
   Genes: COBRAProtein347 [YALI1E01589g] or YALI1_F38386g [YALI1F38386g]
   Rhea 34767, 34768; KEGG R02300; MetaNetX MNXR153595

11. dihydrofolate:NADP+ oxidoreductase, EC 1.5.1.3
   NADP(+)_C21H28N7O17P3 + dihydrofolic acid + 5 H+_p+1 => THF + NADPH  (mitochondria)
   Genes: YALI1_C17947g [YALI1C17947g]
   Rhea 31103, 31104; KEGG R02236; MetaNetX MNXR97400 Closed in the default model.

12. formate-tetrahydrofolate ligase, EC 6.3.4.3, 1.5.1.5, 3.5.4.9
   ATP + THF + formate => phosphate + ADP + 10-formyl-THF + 2 H+_p+1  (mitochondria)
   Genes: COBRAProtein347 [YALI1E01589g] or YALI1_F38386g [YALI1F38386g]
   Rhea 20221, 20222; KEGG R00943; MetaNetX MNXR191099

13. methionyl-tRNA formyltransferase, EC 2.1.2.9
   10-formyl-THF + Met-tRNA(Met) => H+_p+1 + THF + fMet-tRNA(fMet)  (mitochondria)
   Genes: YALI1_F10110g [YALI1F10110g]
   MetaNetX MNXR153587

14. tetrahydrofolate aminomethyltransferase, EC 2.1.2.10
   H2O + 5,10-methenyl-THF => H+_p+1 + 5-formyltetrahydrofolic acid  (mitochondria)
   Genes: YALI1_F04082g [YALI1F04082g]
   Rhea 34767, 34768; KEGG R02300; MetaNetX MNXR153595

Subsystem: One carbon pool by folate